Organism: Saccharomyces cerevisiae S288C
Source: YMDB

## Proteins
Probable 1-acyl-sn-glycerol-3-phosphate acyltransferase (SLC1, YDL052C, P33333); Glycerol-3-phosphate O-acyltransferase 1 (GPT1, YBL011W, P32784); Glycerol-3-phosphate O-acyltransferase 2 (GPT2, YKR067W, P36148); Lysophospholipid acyltransferase (ALE1, YOR175C, Q08548); CDP-diacylglycerol--glycerol-3-phosphate 3-phosphatidyltransferase (PGS1, YCL004W, P25578); Phosphatidate cytidylyltransferase (CDS1, YBR029C, P38221); Cardiolipin synthase (CRD1, YDL142C, Q07560); Lipase 5 (TGL5, YOR081C, Q12043); Lipase 4 (TGL4, YKR089C, P36165); Phosphatidylglycerophosphatase GEP4, mitochondrial (GEP4, YHR100C, P38812); Taz1p (N1NWI7); Cld1p (N1P9W4); Mitochondrial distribution and morphology protein 35 (MDM35, YKL053C-A, O60200); Mitochondrial distribution and morphology protein 10 (MDM10, YAL010C, P18409); Maintenance of mitochondrial morphology protein 1 (MMM1, YLL006W, P41800); Mitochondrial distribution and morphology protein 34 (MDM34, YGL219C, P53083); Phosphatidate cytidylyltransferase, mitochondrial (TAM41, YGR046W, P53230); Protein UPS1, mitochondrial (UPS1, YLR193C, Q05776); Lysophosphatidic acid:oleoyl-CoA acyltransferase 1 (LOA1, YPR139C, Q06508); Mitochondrial distribution and morphology protein 12 (MDM12, YOL009C, Q92328)

## Metabolites
Coenzyme A; Glycerol 3-phosphate; Pyrophosphate; LPA(16:0/0:0); Cytidine triphosphate; Palmityl-CoA; Dihydroxyacetone phosphate; Cytidine monophosphate; NADPH; NADP; hexadec-2-enoyl-CoA; palmitoyl-CoA; hydron; water; phosphate; PA(14:1(9Z)/16:0); PA(16:0/16:1(9Z)); CL(14:1(9Z)/16:0/16:1(9Z)/18:1(11Z)); 1-MLCL(0:0/14:1(9Z)/16:0/16:1(9Z)); 2-MLCL(14:1(9Z)/16:0/16:1(9Z)/0:0); CDP-DG(14:1(9Z)/16:0); CDP-DG(16:1(9Z)/18:1(11Z)); PGP(14:1(9Z)/16:0); PG(14:1(9Z)/16:0); Glycerone phosphate

## Reactions of these enzymes among the pathway's metabolites
1. PA(14:1(9Z)/16:0) + Hydrogen Ion + Cytidine triphosphate => Pyrophosphate + CDP-DG(14:1(9Z)/16:0); enzyme: Phosphatidate cytidylyltransferase (CDS1), Phosphatidate cytidylyltransferase, mitochondrial (TAM41)
2. CDP-DG(14:1(9Z)/16:0) + Glycerol 3-phosphate => PGP(14:1(9Z)/16:0) + Hydrogen Ion + Cytidine monophosphate; enzyme: CDP-diacylglycerol--glycerol-3-phosphate 3-phosphatidyltransferase (PGS1)
3. PGP(14:1(9Z)/16:0) + Water => Phosphate + PG(14:1(9Z)/16:0); enzyme: Phosphatidylglycerophosphatase GEP4, mitochondrial (GEP4)
4. PG(14:1(9Z)/16:0) + CDP-DG(16:1(9Z)/18:1(11Z)) => Cytidine monophosphate + Hydrogen Ion + CL(14:1(9Z)/16:0/16:1(9Z)/18:1(11Z)); enzyme: Cardiolipin synthase (CRD1)
5. CL(14:1(9Z)/16:0/16:1(9Z)/18:1(11Z)) => 1-MLCL(0:0/14:1(9Z)/16:0/16:1(9Z)); enzyme: Cld1p (N1P9W4)
6. 2-MLCL(14:1(9Z)/16:0/16:1(9Z)/0:0) => CL(14:1(9Z)/16:0/16:1(9Z)/18:1(11Z)); enzyme: Taz1p (N1NWI7)

Pathway: Cardiolipin Biosynthesis CL(14:1(9Z)/16:0/16:1(9Z)/18:1(11Z)) (PW011027)